Dietary fiber binding in Homo sapiens
Subsystem of Generic genome-scale metabolic model of Homo sapiens (saracardoso/Metabolic_Models), a genome-scale metabolic model of Homo sapiens. It holds 12 reactions.

- glycocholate + Beta-Glucans => Beta Glucan-Glycocholate Complex in the extracellular. Binding of Betaglucans with Glycocholate, no gene assigned. PMID 17251929. MetaNetX MNXR96244.
- taurocholate + Beta-Glucans => Beta Glucan-Taurocholic Acid Complex in the extracellular. Binding of Betaglucans with Taurocholate, no gene assigned. PMID 17251929. MetaNetX MNXR96245.
- Beta-Glucans + taurodeoxycholate => Beta Glucan-Taurodeoxycholic Acid Complex in the extracellular. Binding of Betaglucans with Taurodeoxycholate, no gene assigned. PMID 17251929. MetaNetX MNXR96246.
- 3alpha,12alpha-dihydroxy-5beta-cholanate + Gums => Guar Gum-Deoxyxholic Acid Complex in the extracellular. Binding of Guar Gums with Deoxyxholic Acid, no gene assigned. PMID 21611850, 7825524. MetaNetX MNXR100477.
- glycocholate + Gums => Guar Gum-Glycocholate Complex in the extracellular. Binding of Guar Gums with Glycocholate, no gene assigned. PMID 21611850, 7825524. MetaNetX MNXR100478.
- taurocholate + Gums => Guar Gum-Taurocholic Acid Complex in the extracellular. Binding of Guar Gums with Taurocholate, no gene assigned. PMID 21611850, 7825524. MetaNetX MNXR100479.
- H+ + 3alpha,12alpha-dihydroxy-5beta-cholanate + Pectin => Pectin-Deoxycholic Acid Complex in the extracellular. Binding of Pectins with Deoxycholic Acid, no gene assigned. PMID 16925468, 12537466, 9808647. MetaNetX MNXR102463.
- glycocholate + H+ + Pectin => Pectin-Glycocholate Complex in the extracellular. Binding of Pectins with Glycocholate, no gene assigned. PMID 16925468, 12537466, 9808647. MetaNetX MNXR102464.
- H+ + taurocholate + Pectin => Pectin-Taurocholic Acid Complex in the extracellular. Binding of Pectins with Taurocholate, no gene assigned. PMID 16925468, 12537466, 9808647. MetaNetX MNXR102466.
- glycocholate + Psyllium => Psillium-Glycocholic Acid Complex in the extracellular. Binding of Psyllium with Glycocholate, no gene assigned. MetaNetX MNXR103312.
- taurocholate + Psyllium => Psyllium-Taurocholic Acid Complex in the extracellular. Binding of Psyllium with Taurocholate, no gene assigned. MetaNetX MNXR103313.
- taurodeoxycholate + Psyllium => Psyllium-Taurodeoxycholic Acid Complex in the extracellular. Binding of Psyllium with Taurodeoxycholate, no gene assigned. MetaNetX MNXR103314.